Lysine metabolism in Salmonella enterica subsp enterica serovar Agona str 08 A 05
Subsystem of AGORA2 Salmonella enterica subsp enterica serovar Agona str 08 A 05, a genome-scale metabolic model of Salmonella enterica subsp enterica serovar Agona str 08 A 05, version 2.01. It holds 22 reactions and 24 genes.

- 2-oxoadipate(2-) + Coenzyme A + Nicotinamide adenine dinucleotide → Carbon dioxide + glutaryl-CoA(5-) + Nicotinamide adenine dinucleotide - reduced in the cytosol. 2-oxodipate:lipoamide 2-oxidoreductase(decarboxylating and acceptor-succinylating), encoded by WP_000972961.1.
- N2-Acetyl-L-aminoadipyl-delta-phosphate + Nicotinamide adenine dinucleotide phosphate - reduced → N2-Acetyl-L-aminoadipate semialdehyde + Nicotinamide adenine dinucleotide phosphate + hydrogenphosphate in the cytosol. Lysine biosynthesis AAA pathway 2/AcetylCoA to Lysine, encoded by SA08_RS15145 or WP_000799940.1 or WP_001289141.1. MetaNetX MNXR22677.
- Water + Lysopine + Nicotinamide adenine dinucleotide phosphate ⇌ proton + L-lysine + Nicotinamide adenine dinucleotide phosphate - reduced + Pyruvate in the cytosol. N2-(D-1-carboxylethyl)-L-lysine:NADP+ oxidoreductase (L-lysine-forming), encoded by WP_000412193.1 or SA08_RS08720.
- L-lysine ⇌ (3S)-3,6-Diaminohexanoate in the cytosol. Lysine 2,3-aminomutase (EC 5.4.3.2), encoded by SA08_RS13280. MetaNetX MNXR3345.
- proton + L-lysine → 1,5-Diaminopentane + Carbon dioxide in the cytosol. lysine decarboxylase (EC 4.1.1.18), encoded by (WP_001278580.1 or WP_000978690.1) or SA08_RS16780 or SA08_RS27045. MetaNetX MNXR3346.
- 1,5-Diaminopentane + 2-Oxoglutarate → L-glutamate + Water + proton + Piperideine in the cytosol. Cadaverine aminotranferase, no gene assigned.
- 5-Aminopentanoate + 2-Oxoglutarate ⇌ L-glutamate + 5-Oxopentanoate in the cytosol. 5-aminopentanoate:2-oxoglutarate aminotransferase (EC 2.6.1.48), no gene assigned. MetaNetX MNXR30727.
- 2-Oxoglutarate + N-Succinyl-LL-2,6-diaminoheptanedioate ⇌ L-glutamate + N-Succinyl-2-L-amino-6-oxoheptanedioate in the cytosol. succinyldiaminopimelate transaminase (EC 2.6.1.17), encoded by 1265637.3.3623_8.peg. MetaNetX MNXR32377.
- Water + Nicotinamide adenine dinucleotide + 5-Oxopentanoate ⇌ Glutarate + 2 proton + Nicotinamide adenine dinucleotide - reduced in the cytosol. glutarate-semialdehyde:NAD+ oxidoreductase (EC 1.2.1.20), no gene assigned. MetaNetX MNXR4009.
- ATP + Coenzyme A + Glutarate → ADP + glutaryl-CoA(5-) + hydrogenphosphate in the cytosol. glutaryl-CoA synthetase (EC 6.2.1.6), no gene assigned.
- 2 Water + Nicotinamide adenine dinucleotide + Piperideine → 5-Aminopentanoate + proton + Nicotinamide adenine dinucleotide - reduced in the cytosol. Piperideine dehydrogenase (EC 1.5.1), no gene assigned.
- L-lysine ⇌ D-lysine in the cytosol. Lysine racemase, encoded by SA08_RS24485 or SA08_RS07970.
- D-lysine ⇌ 2,5-Diaminohexanoate in the cytosol. D-2,6-Diaminohexanoic acid 5,6-aminomutase, encoded by WP_000045270.1.
- L-Aspartate 4-semialdehyde + Pyruvate ⇌ 4-hydroxy-tetrahydrodipicolinate + Water + proton in the cytosol. 4-hydroxy-tetrahydrodipicolinate synthase, encoded by 1265637.3.2069.peg.
- 4-hydroxy-tetrahydrodipicolinate + proton + Nicotinamide adenine dinucleotide - reduced ⇌ Water + Nicotinamide adenine dinucleotide + 2,3,4,5-Tetrahydrodipicolinate in the cytosol. 4-hydroxy-tetrahydrodipicolinate reductase, encoded by 1265637.3.1082.peg.
- Water + Succinyl-CoA + 2,3,4,5-Tetrahydrodipicolinate → Coenzyme A + N-Succinyl-2-L-amino-6-oxoheptanedioate in the cytosol. tetrahydrodipicolinate succinylase (EC 2.3.1.117), encoded by 1265637.3.4449.peg. MetaNetX MNXR5036.
- Water + N6-Acetyl-LL-2,6-diaminoheptanedioate ⇌ LL-2,6-Diaminoheptanedioate + Acetate in the cytosol. N-acetyl-L,L-diaminopimelate deacetylase (EC 3.5.1.47), encoded by 1265637.3.3935_17.peg. MetaNetX MNXR6536.
- LL-2,6-Diaminoheptanedioate ⇌ meso-2,6-Diaminoheptanedioate in the cytosol. diaminopimelate epimerase (EC 5.1.1.7), encoded by WP_001160671.1 or SA08_RS24655. MetaNetX MNXR1432.
- meso-2,6-Diaminoheptanedioate + proton → Carbon dioxide + L-lysine in the cytosol. diaminopimelate decarboxylase (EC 4.1.1.20), encoded by 1265637.3.3327_21.peg. MetaNetX MNXR1430.
- S-Adenosyl-L-methionine + Peptidyl-L-lysine → Protein N6-Methyl-L-Lysine + S-Adenosyl-L-homocysteine in the cytosol. HMR 6975 (EC 2.1.1.43), encoded by SA08_RS19450. Rhea 51739; KEGG R03875.
- Protein N6-Methyl-L-Lysine + S-Adenosyl-L-methionine → Protein N6,N6-dimethyl-L-lysine + S-Adenosyl-L-homocysteine in the cytosol. S-Adenosyl-L-Methionine:Cytochrome-C-L-Lysine N6-Methyltransferase (EC 2.1.1.43), encoded by SA08_RS19450. Rhea 54199; KEGG R04866.
- Water + N-Succinyl-LL-2,6-diaminoheptanedioate → LL-2,6-Diaminoheptanedioate + Succinate in the cytosol. succinyl-diaminopimelate desuccinylase (EC 3.5.1.18), encoded by 1265637.3.2063.peg. MetaNetX MNXR4792.